A KEGG organism pathway
Organism: Burkholderia thailandensis MSMB121 (Prokaryotes > Bacteria > Betaproteobacteria > Burkholderia)
Derived from the reference map by orthology, which does not show that the pathway is active here.

Reactions:
4-Hydroxy-2-oxopentanoate => Pyruvate + Acetaldehyde. Acetaldehyde + Pyruvate <=> 4-Hydroxy-2-oxopentanoate (R00750, EC 4.1.3.39). Catalysed by 4-hydroxy 2-oxovalerate aldolase: dmpG (BTI_5186).
Acetaldehyde => Acetyl-CoA. Acetaldehyde + CoA + NAD+ <=> Acetyl-CoA + NADH + H+ (R00228, EC 1.2.1.10). Catalysed by acetaldehyde dehydrogenase: BTI_5185.
2-Hydroxymuconate <=> gamma-Oxalocrotonate (R03966, EC 5.3.2.6). Catalysed by 4-oxalocrotonate tautomerase: BTI_5198.

The pathway described above: Dioxin degradation - Burkholderia thailandensis MSMB121
KEGG pathway btd00621
Class: Metabolism > Xenobiotics biodegradation and metabolism

Dioxins and dioxin-like compounds, including PCDDs, PCDFs and PCBs, are persistent organic pollutants (POPs) that are resistant to environmental degradation. However, POPs can be degraded by certain microorganisms with acquisition of a novel set of enzymes, such as biphenyl degradation by Paraburkholderia xenovorans LB400 involving four novel enzymes encoded in operon-like structures. DDT, another POP, and carbazol are also known to be degraded in similar pathways.
